Aromatic amino acid degradation in Agrobacterium fabrum str. C58
Subsystem of Agrobacterium tumefaciens str. C58 SEED model (ModelSEED/ProjectNotebooks), a genome-scale metabolic model of Agrobacterium fabrum str. C58. It holds 4 reactions and 5 genes.

1. Phenylpyruvate:oxygen oxidoreductase (hydroxylating,decarboxylating), EC 1.13.11.27
   O2 + Phenylpyruvate => CO2 + 2-Hydroxyphenylacetate  (cytosol)
   Genes: peg.4350

2. L-Tryptophan:oxygen 2-oxidoreductase(decarboxylating), EC 1.13.12.3
   O2 + L-Tryptophan => H2O + CO2 + Indole-3-acetamide  (cytosol)
   Genes: peg.5216

3. Indole-3-acetamide amidohydrolase, EC 3.5.1.4
   H2O + Indole-3-acetamide => NH3 + Indoleacetate  (cytosol)
   Genes: peg.5198 or peg.5215

4. rxn01203, EC 4.1.2.-
   2,4-Dihydroxyhept-2-enedioate => Pyruvate + 4-Oxobutanoate  (cytosol)
   Genes: peg.1604

Genes: peg.5198, peg.5215, peg.4350, peg.5216, peg.1604